One subsystem of SGB_006 (petemeng/metagenomics-best-practices), a genome-scale metabolic model of an organism or community that the file does not name: 19 reactions and 22 genes.

reaction | equation | compartment | EC | gene rule | PMID
NADH dehydrogenase (ubiquinone-8 & 3 protons) (periplasm) | 5 H+ [cytosol] + NADH [cytosol] + Ubiquinone-8 [cytosol] ⇌ NAD [cytosol] + 4 H+ [extracellular space] + Ubiquinol-8 [cytosol] | several | 7.1.1.2 | SGB_006__k141_29594_4 | -
dihydronicotinamide adenine dinucleotide-coenzyme Q reductase | H+ + NADH + Ubiquinone-8 → NAD + Ubiquinol-8 | cytosol | 7.1.1.2 | SGB_006__k141_29594_4 | -
Complex I dehydrogenase | H+ + NADH + Ubiquinone-6 → NAD + Ubiquinol-6 | cytosol | 7.1.1.2 | SGB_006__k141_29594_4 | -
ubiquinol---cytochrome-c reductase | 2 Cytochrome c3+ [extracellular space] + Ubiquinol-8 [extracellular space] → 2 H+ [cytosol] + 2 Cytochrome c2+ [extracellular space] + Ubiquinone-8 [extracellular space] | several | 7.1.1.8 | SGB_006__k141_16571_2 or SGB_006__k141_25549_4 or SGB_006__k141_7426_5 | -
NADH dehydrogenase (methylmenaquinone7 & no proton) | H+ + NADH + methylmenaquinone 7 → NAD + methymenaquinol 7 | cytosol | 7.1.1.2 | SGB_006__k141_29594_4 | -
NADH dehydrogenase (methylmenaquinone-7 & 4 protons) | 5 H+ [cytosol] + NADH [cytosol] + methylmenaquinone 7 [cytosol] ⇌ NAD [cytosol] + 4 H+ [extracellular space] + methymenaquinol 7 [cytosol] | several | 7.1.1.2 | SGB_006__k141_29594_4 | -
quinone reductase | H+ + NADH + Menaquinone 7 → NAD + mql7 | cytosol | 7.1.1.2 | SGB_006__k141_29594_4 | -
cytochrome-c reductase (menaquinol 7: 3 protons) | H+ [cytosol] + 2 Cytochrome c3+ [cytosol] + mql7 [cytosol] ⇌ 2 Cytochrome c2+ [cytosol] + 3 H+ [extracellular space] + Menaquinone 7 [cytosol] | several | 7.1.1.8 | SGB_006__k141_16571_2 or SGB_006__k141_25549_4 or SGB_006__k141_7426_5 | -
cytochrome c oxidase Complex IV | 8 H+ [cytosol] + O2 [cytosol] + 4 Cytochrome c2+ [cytosol] → 2 H2O [cytosol] + 4 Cytochrome c3+ [cytosol] + 4 H+ [extracellular space] | several | 7.1.1.9 | SGB_006__k141_14625_3 and (SGB_006__k141_14625_5 or SGB_006__k141_18496_2 or SGB_006__k141_19924_6) and (SGB_006__k141_14625_6 or SGB_006__k141_19924_5 or SGB_006__k141_29065_1) | -
Ubiquinol:ferricytochrome-c oxidoreductase | 2 Cytochrome c3+ + QH2 → 2 H+ + 2 Cytochrome c2+ + Q | cytosol | 7.1.1.8 | SGB_006__k141_16571_2 or SGB_006__k141_25549_4 or SGB_006__k141_7426_5 | -
NADH:ubiquinone oxidoreductase | H+ + NADH + Q → NAD + QH2 | cytosol | 7.1.1.2 | ((SGB_006__k141_15683_2 or SGB_006__k141_3584_5) and (SGB_006__k141_15683_3 or SGB_006__k141_3584_4) and SGB_006__k141_15683_4 and (SGB_006__k141_15683_5 or SGB_006__k141_3584_2) and (SGB_006__k141_15683_6 or SGB_006__k141_26240_9) and (SGB_006__k141_15683_7 or SGB_006__k141_26240_8)) or SGB_006__k141_29594_4 | -
cytochrome-c reductase (ubiquinol8: 4 protons translocated) | 2 Cytochrome c3+ [cytosol] + Ubiquinol-8 [cytosol] → 2 Cytochrome c2+ [cytosol] + 2 H+ [extracellular space] + Ubiquinone-8 [cytosol] | several | 7.1.1.8 | SGB_006__k141_16571_2 or SGB_006__k141_25549_4 or SGB_006__k141_7426_5 | -
NADH dehydrogenase (menaquinone-7 & 4 protons) | 5 H+ [cytosol] + NADH [cytosol] + Menaquinone 7 [cytosol] → NAD [cytosol] + 4 H+ [extracellular space] + mql7 [cytosol] | several | 7.1.1.2 | SGB_006__k141_29594_4 | -
NADH dehydrogenase (menaquinone-8 & 0 protons) | H+ + NADH + Menaquinone 8 → NAD + Menaquinol 8 | cytosol | 7.1.1.2 | SGB_006__k141_29594_4 | -
NADH dehydrogenase (menaquinone-8 & 3 protons) (periplasm) | NAD [cytosol] + 3 H+ [extracellular space] + Menaquinol 8 [cytosol] → 4 H+ [cytosol] + NADH [cytosol] + Menaquinone 8 [cytosol] | several | 7.1.1.2 | SGB_006__k141_29594_4 | -
NADH dehydrogenase (menaquinone-8 & 2 protons) | 3 H+ [cytosol] + NADH [cytosol] + Menaquinone 8 [cytosol] → NAD [cytosol] + 2 H+ [extracellular space] + Menaquinol 8 [cytosol] | several | 7.1.1.2 | SGB_006__k141_29594_4 | -
NADH dehydrogenase (demethylmenaquinone-8 & 3 protons) (periplasm) | NAD [cytosol] + 3 H+ [extracellular space] + 2-Demethylmenaquinol 8 [cytosol] → 4 H+ [cytosol] + NADH [cytosol] + 2-Demethylmenaquinone 8 [cytosol] | several | 7.1.1.2 | SGB_006__k141_29594_4 | -
quinone reductase | H+ + NADH + 2-Demethylmenaquinone 8 → NAD + 2-Demethylmenaquinol 8 | cytosol | 7.1.1.2 | SGB_006__k141_29594_4 | -
NADH dehydrogenase (demethylmenaquinone-8 & 2.8 protons) | 3.8 H+ [cytosol] + NADH [cytosol] + 2-Demethylmenaquinone 8 [cytosol] → NAD [cytosol] + 2.8 H+ [extracellular space] + 2-Demethylmenaquinol 8 [cytosol] | several | 7.1.1.2 | SGB_006__k141_29594_4 | -

Genes: SGB_006__k141_29594_4, SGB_006__k141_16571_2, SGB_006__k141_25549_4, SGB_006__k141_7426_5, SGB_006__k141_15683_2, SGB_006__k141_3584_5, SGB_006__k141_15683_3, SGB_006__k141_3584_4, SGB_006__k141_15683_4, SGB_006__k141_15683_5, SGB_006__k141_3584_2, SGB_006__k141_15683_6, SGB_006__k141_26240_9, SGB_006__k141_15683_7, SGB_006__k141_26240_8, SGB_006__k141_14625_3, SGB_006__k141_14625_5, SGB_006__k141_18496_2, SGB_006__k141_19924_6, SGB_006__k141_14625_6, SGB_006__k141_19924_5, SGB_006__k141_29065_1

Subsystem: Fe(II) oxidation